Fatty Acid Degradation in an organism or community that the file does not name
Subsystem of unknown_taxon_SEED_model (freiburgermsu/CommScores), a genome-scale metabolic model of an organism or community that the file does not name. It holds 12 reactions and 19 genes.
The model file names no subsystems; reactions are grouped by the subsystem or pathway that their identifiers have in BiGG, VMH, KEGG or MetaCyc, so a group may be only a fragment of its pathway.

reaction | equation | compartment | EC | gene rule | PMID
rxn02679_c0: Octanoyl-CoA:oxygen 2-oxidoreductase | FAD + H+ + Octanoyl-CoA <=> FADH2 + (2E)-Octenoyl-CoA | cytosol | 1.3.3.6, 1.3.99.-, 1.3.99.13 | RP2_S7_assembly.RAST.CDS.1628 or (RP2_S7_assembly.RAST.CDS.1104 or RP2_S7_assembly.RAST.CDS.1181 or RP2_S7_assembly.RAST.CDS.1181_mRNA or RP2_S7_assembly.RAST.CDS.4267) or RP2_S7_assembly.RAST.CDS.2531 | -
rxn01451_c0: (S)-3-Hydroxybutanoyl-CoA:NAD+ oxidoreductase | NAD + (S)-3-Hydroxybutyryl-CoA <=> NADH + H+ + Acetoacetyl-CoA | cytosol | 1.1.1.211, 1.1.1.35 | (RP2_S7_assembly.RAST.CDS.1317 or RP2_S7_assembly.RAST.CDS.5073) or (RP2_S7_assembly.RAST.CDS.1121 or RP2_S7_assembly.RAST.CDS.1317 or RP2_S7_assembly.RAST.CDS.5073) | -
rxn00178_c0: Acetyl-CoA:acetyl-CoA C-acetyltransferase | 2 Acetyl-CoA <=> CoA + Acetoacetyl-CoA | cytosol | 2.3.1.9 | (RP2_S7_assembly.RAST.CDS.1120 or RP2_S7_assembly.RAST.CDS.1316 or RP2_S7_assembly.RAST.CDS.1316_mRNA or RP2_S7_assembly.RAST.CDS.5072 or RP2_S7_assembly.RAST.CDS.5072_mRNA) or (RP2_S7_assembly.RAST.CDS.1120 or RP2_S7_assembly.RAST.CDS.3454 or RP2_S7_assembly.RAST.CDS.3454_mRNA or RP2_S7_assembly.RAST.CDS.965) or (RP2_S7_assembly.RAST.CDS.1595 or RP2_S7_assembly.RAST.CDS.1595_mRNA) | -
rxn02720_c0: Lauroyl-CoA:(acceptor) 2,3-oxidoreductase | FAD + H+ + Lauroyl-CoA <=> FADH2 + (2E)-Dodecenoyl-CoA | cytosol | 1.3.3.6, 1.3.99.-, 1.3.99.13 | RP2_S7_assembly.RAST.CDS.1628 or (RP2_S7_assembly.RAST.CDS.1104 or RP2_S7_assembly.RAST.CDS.1181 or RP2_S7_assembly.RAST.CDS.1181_mRNA or RP2_S7_assembly.RAST.CDS.4267) | -
rxn03253_c0: Decanoyl-CoA:(acceptor) 2,3-oxidoreductase | FAD + H+ + Decanoyl-CoA <=> FADH2 + (2E)-Decenoyl-CoA | cytosol | 1.3.3.6, 1.3.99.-, 1.3.99.13 | RP2_S7_assembly.RAST.CDS.1628 or (RP2_S7_assembly.RAST.CDS.1104 or RP2_S7_assembly.RAST.CDS.1181 or RP2_S7_assembly.RAST.CDS.1181_mRNA or RP2_S7_assembly.RAST.CDS.4267) or RP2_S7_assembly.RAST.CDS.2531 | -
rxn01802_c0: Glutaryl-CoA:(acceptor) 2,3-oxidoreductase (decarboxylating) | FAD + H+ + Glutaryl-CoA => CO2 + Crotonyl-CoA + FADH2 | cytosol | 1.3.99.7 | RP2_S7_assembly.RAST.CDS.1104 or RP2_S7_assembly.RAST.CDS.1181 or RP2_S7_assembly.RAST.CDS.1181_mRNA or RP2_S7_assembly.RAST.CDS.4267 | -
rxn00872_c0: Butanoyl-CoA:oxygen 2-oxidoreductase | Crotonyl-CoA + FADH2 => FAD + H+ + Butyryl-CoA | cytosol | 1.3.3.6, 1.3.8.1, 1.3.99.- | RP2_S7_assembly.RAST.CDS.1628 or (RP2_S7_assembly.RAST.CDS.1104 or RP2_S7_assembly.RAST.CDS.1181 or RP2_S7_assembly.RAST.CDS.1181_mRNA or RP2_S7_assembly.RAST.CDS.4267) | -
rxn02803_c0: Tetradecanoyl-CoA:(acceptor) 2,3-oxidoreductase | FAD + H+ + Myristoyl-CoA <=> FADH2 + (2E)-Tetradecenoyl-CoA | cytosol | 1.3.3.6, 1.3.99.-, 1.3.99.13 | (RP2_S7_assembly.RAST.CDS.1104 or RP2_S7_assembly.RAST.CDS.1181 or RP2_S7_assembly.RAST.CDS.1181_mRNA or RP2_S7_assembly.RAST.CDS.4267) or RP2_S7_assembly.RAST.CDS.2531 | -
rxn02345_c0: (S)-3-Hydroxybutanoyl-CoA 3-epimerase | (S)-3-Hydroxybutyryl-CoA <=> (R)-3-Hydroxybutanoyl-CoA | cytosol | 5.1.2.3 | RP2_S7_assembly.RAST.CDS.1317 or RP2_S7_assembly.RAST.CDS.5073 | -
rxn00946_c0: Palmitoyl-CoA:oxygen 2-oxidoreductase | FAD + H+ + Palmitoyl-CoA <=> FADH2 + (2E)-Hexadecenoyl-CoA | cytosol | 1.3.3.6, 1.3.8.9, 1.3.99.- | RP2_S7_assembly.RAST.CDS.1628 or (RP2_S7_assembly.RAST.CDS.1104 or RP2_S7_assembly.RAST.CDS.1181 or RP2_S7_assembly.RAST.CDS.1181_mRNA or RP2_S7_assembly.RAST.CDS.4267) or RP2_S7_assembly.RAST.CDS.2531 | -
rxn03251_c0: Hexanoyl-CoA:(acceptor) 2,3-oxidoreductase | FAD + H+ + Hexanoyl-CoA <=> FADH2 + (2E)-Hexenoyl-CoA | cytosol | 1.3.3.6, 1.3.8.1, 1.3.99.- | RP2_S7_assembly.RAST.CDS.1628 or (RP2_S7_assembly.RAST.CDS.1104 or RP2_S7_assembly.RAST.CDS.1181 or RP2_S7_assembly.RAST.CDS.1181_mRNA or RP2_S7_assembly.RAST.CDS.4267) or RP2_S7_assembly.RAST.CDS.2531 | -
rxn02167_c0: (S)-3-Hydroxybutanoyl-CoA hydro-lyase | (S)-3-Hydroxybutyryl-CoA => H2O + Crotonyl-CoA | cytosol | 4.2.1.-, 4.2.1.17, 4.2.1.55 | RP2_S7_assembly.RAST.CDS.1317 or RP2_S7_assembly.RAST.CDS.5073 | -